KBase model GCF_000259255.1: Pentose phosphate pathway
Organism: Helicobacter cetorum MIT 00-7128
11 reactions and 10 genes.
The model file names no subsystems; reactions are grouped by the subsystem or pathway that their identifiers have in BiGG, VMH, KEGG or MetaCyc, so a group may be only a fragment of its pathway.

1. 2-Deoxy-D-ribose 1-phosphate 1,5-phosphomutase (rxn01986_c0), EC 5.4.2.7
   deoxyribose-1-phosphate <=> deoxyribose-5-phosphate  (cytosol)
   Genes: HCW_RS04010

2. beta-D-Glucose-6-phosphate:NADP+ 1-oxoreductase (rxn01975_c0), EC 1.1.1.49
   NADP + beta-D-Glucose 6-phosphate <=> NADPH + H+ + 6-phospho-D-glucono-1-5-lactone  (cytosol)
   Genes: HCW_RS08055

3. 6-Phospho-D-glucono-1,5-lactone lactonohydrolase (rxn01476_c0), EC 3.1.1.31
   H2O + 6-phospho-D-glucono-1-5-lactone => H+ + 6-Phospho-D-gluconate  (cytosol)
   Genes: HCW_RS08060

4. 6-Phospho-D-gluconate hydro-lyase(2-dehydro-3-deoxy-6-phospho-D-gluconate-forming) (rxn01477_c0), EC 4.2.1.12
   6-Phospho-D-gluconate => H2O + 2-Keto-3-deoxy-6-phosphogluconate  (cytosol)
   Genes: HCW_RS08050

5. 2-dehydro-3-deoxy-D-gluconate-6-phosphate D-glyceraldehyde-3-phosphate-lyase (rxn03884_c0), EC 4.1.2.-, 4.1.2.14
   2-Keto-3-deoxy-6-phosphogluconate <=> Pyruvate + Glyceraldehyde3-phosphate  (cytosol)
   Genes: HCW_RS08045

6. sedoheptulose-7-phosphate:D-glyceraldehyde-3-phosphate glyceronetransferase (rxn01333_c0), EC 2.2.1.2
   Glyceraldehyde3-phosphate + Sedoheptulose7-phosphate <=> D-fructose-6-phosphate + D-Erythrose4-phosphate  (cytosol)
   Genes: HCW_RS01460

7. Sedoheptulose-7-phosphate:D-glyceraldehyde-3-phosphate glycolaldehyde transferase (rxn01200_c0), EC 2.2.1.1
   Glyceraldehyde3-phosphate + Sedoheptulose7-phosphate <=> ribose-5-phosphate + D-Xylulose5-phosphate  (cytosol)
   Genes: HCW_RS06815

8. D-ribose-5-phosphate aldose-ketose-isomerase (rxn00777_c0), EC 5.3.1.6
   ribose-5-phosphate <=> D-Ribulose5-phosphate  (cytosol)
   Genes: HCW_RS06260

9. D-Ribulose-5-phosphate 3-epimerase (rxn01116_c0), EC 5.1.3.1
   D-Ribulose5-phosphate <=> D-Xylulose5-phosphate  (cytosol)
   Genes: HCW_RS01030

10. ATP:D-ribose-5-phosphate diphosphotransferase (rxn00770_c0), EC 2.7.6.1
   ATP + ribose-5-phosphate <=> AMP + H+ + PRPP  (cytosol)
   Genes: HCW_RS04770

11. D-Ribose 1,5-phosphomutase (rxn00778_c0), EC 5.4.2.2, 5.4.2.7
   Ribose 1-phosphate <=> ribose-5-phosphate  (cytosol)
   Genes: HCW_RS04010

Genes: HCW_RS08045, HCW_RS06260, HCW_RS08050, HCW_RS01030, HCW_RS08060, HCW_RS01460, HCW_RS04010, HCW_RS04770, HCW_RS06815, HCW_RS08055